Glucosinolate biosynthesis in Desulfovibrio magneticus (strain ATCC 700980 / DSM 13731 / RS-1)
Subsystem of Path2Models BMID000000141608, a genome-scale metabolic model of Desulfovibrio magneticus (strain ATCC 700980 / DSM 13731 / RS-1). It holds 3 reactions and 3 genes.
The model assigns no subsystems; reactions are grouped by the KEGG pathway of their KEGG reaction, so a group may be only a fragment of its pathway. Arrows are two-way because the pipeline did not curate directions.

reaction | equation | compartment | EC | gene rule | PMID
L-Valine:2-oxoglutarate aminotransferase | 3-methyl-2-oxobutanoate + L-glutamate <-> L-valine zwitterion + 2-oxoglutarate | intracellular | 2.6.1.42, 2.6.1.6 | DMR_16060 or DMR_25320 or MetaCyc_GHJL_2560_MONOMER | -
L-Isoleucine:2-oxoglutarate aminotransferase | 2-oxoglutarate + L-isoleucine zwitterion <-> (S)-3-methyl-2-oxovalerate + L-glutamate | intracellular | 2.6.1.42, 2.6.1.67 | DMR_16060 or DMR_25320 or MetaCyc_GHJL_2560_MONOMER | -
L-Leucine:2-oxoglutarate aminotransferase | 4-methyl-2-oxopentanoate + L-glutamate <-> L-leucine zwitterion + 2-oxoglutarate | intracellular | 2.6.1.42, 2.6.1.6, 2.6.1.67 | DMR_16060 or DMR_25320 or MetaCyc_GHJL_2560_MONOMER | -

Genes: DMR_16060, DMR_25320, MetaCyc_GHJL_2560_MONOMER